One subsystem of Path2Models BMID000000140704, a genome-scale metabolic model of Mycobacterium sp. (strain MCS): 10 reactions and 29 genes.
The model assigns no subsystems; reactions are grouped by the KEGG pathway of their KEGG reaction, so a group may be only a fragment of its pathway. Arrows are two-way because the pipeline did not curate directions.

1. acetaldehyde:NAD+ oxidoreductase (CoA-acetylating), EC 1.2.1.10
   H(+) + NADH(2-) + acetyl-CoA(4-) <=> CoA + acetaldehyde + NAD(+)  (intracellular)
   Genes: Mmcs_4660 or Mmcs_5437 or MetaCyc_GHQ8_93_MONOMER or MetaCyc_GHQ8_200_MONOMER or MetaCyc_GHQ8_220_MONOMER or MetaCyc_GHQ8_618_MONOMER or MetaCyc_GHQ8_1674_MONOMER or MetaCyc_GHQ8_1793_MONOMER or MetaCyc_GHQ8_1796_MONOMER or MetaCyc_GHQ8_2022_MONOMER or MetaCyc_GHQ8_2560_MONOMER or MetaCyc_GHQ8_3713_MONOMER or MetaCyc_GHQ8_3755_MONOMER or MetaCyc_GHQ8_4441_MONOMER or MetaCyc_GHQ8_4629_MONOMER or MetaCyc_GHQ8_4835_MONOMER or MetaCyc_GHQ8_5497_MONOMER or MetaCyc_GHQ8_4712_MONOMER

2. 4-hydroxy-2-oxopentanoate pyruvate-lyase (acetaldehyde-forming), EC 4.1.3.39
   pyruvate + acetaldehyde <=> 4-hydroxy-2-oxopentanoate  (intracellular)
   Genes: Mmcs_4659 or Mmcs_5438 or MetaCyc_GHQ8_5498_MONOMER or MetaCyc_GHQ8_4711_MONOMER

3. R05290, EC 1.14.12.-, 1.14.12.10
   H(+) + NADH(2-) + p-toluate + dioxygen <=> cis-1,2-dihydroxy-4-methylcyclohexa-3,5-diene-1-carboxylate + NAD(+)  (intracellular)
   Genes: Mmcs_1371 or Mmcs_1372 or Mmcs_1373

4. R05291, EC 1.14.12.-
   H(+) + p-toluate + dioxygen + NADPH <=> cis-1,2-dihydroxy-4-methylcyclohexa-3,5-diene-1-carboxylate + NADP(+)  (intracellular)
   Genes: Mmcs_1371 or Mmcs_1372 or Mmcs_1373

5. R05428, EC 1.14.12.-
   H(+) + NADH(2-) + dioxygen + o-toluate <=> 1,6-dihydroxy-2-methylcyclohexa-2,4-diene-1-carboxylate + NAD(+)  (intracellular)
   Genes: Mmcs_1371 or Mmcs_1372 or Mmcs_1373

6. R05665, EC 1.14.12.-, 1.14.12.10
   H(+) + NADH(2-) + dioxygen + m-toluate <=> NAD(+) + 1,2-Dihydroxy-3-methylcyclohexa-3,5-dienecarboxylate  (intracellular)
   Genes: Mmcs_1371 or Mmcs_1372 or Mmcs_1373

7. R05247, EC 1.13.11.-, 1.14.12.-
   H(+) + NADH(2-) + dioxygen + p-cumate <=> cis-5,6-dihydroxy-4-isopropylcyclohexa-1,3-dienecarboxylate + NAD(+)  (intracellular)
   Genes: Mmcs_3219

8. R05298, EC 4.1.3.-, 4.1.3.39
   pyruvate + propanal <=> 4-hydroxy-2-oxohexanoate  (intracellular)
   Genes: Mmcs_4659 or Mmcs_5438 or MetaCyc_GHQ8_5498_MONOMER

9. R05297, EC 4.2.1.132, 4.2.1.80
   2-Hydroxy-cis-hex-2,4-dienoate + H2O <=> 4-hydroxy-2-oxohexanoate  (intracellular)
   Genes: MetaCyc_GHQ8_4713_MONOMER

10. 2-Oxo-5-methyl-cis-muconate carboxy-lyase, EC 4.1.1.77
   H(+) + 5-methyl-2-oxo-3-hexene-1,6-dioate <=> CO(2) + 2-Hydroxy-cis-hex-2,4-dienoate  (intracellular)
   Genes: Mmcs_4661 or Mmcs_5436

Genes: Mmcs_4659, Mmcs_5438, MetaCyc_GHQ8_5498_MONOMER, MetaCyc_GHQ8_4711_MONOMER, Mmcs_4660, Mmcs_5437, MetaCyc_GHQ8_93_MONOMER, MetaCyc_GHQ8_200_MONOMER, MetaCyc_GHQ8_220_MONOMER, MetaCyc_GHQ8_618_MONOMER, MetaCyc_GHQ8_1674_MONOMER, MetaCyc_GHQ8_1793_MONOMER, MetaCyc_GHQ8_1796_MONOMER, MetaCyc_GHQ8_2022_MONOMER, MetaCyc_GHQ8_2560_MONOMER, MetaCyc_GHQ8_3713_MONOMER, MetaCyc_GHQ8_3755_MONOMER, MetaCyc_GHQ8_4441_MONOMER, MetaCyc_GHQ8_4629_MONOMER, MetaCyc_GHQ8_4835_MONOMER, MetaCyc_GHQ8_5497_MONOMER, MetaCyc_GHQ8_4712_MONOMER, Mmcs_1371, Mmcs_1372, Mmcs_1373, Mmcs_3219, Mmcs_4661, Mmcs_5436, MetaCyc_GHQ8_4713_MONOMER

Subsystem: Xylene degradation